One subsystem of Path2Models BMID000000141235, a genome-scale metabolic model of Trichodesmium erythraeum (strain IMS101): 3 reactions and 3 genes.
The model assigns no subsystems; reactions are grouped by the KEGG pathway of their KEGG reaction, so a group may be only a fragment of its pathway. Arrows are two-way because the pipeline did not curate directions.

1. R05297, EC 4.2.1.132, 4.2.1.80
   2-Hydroxy-cis-hex-2,4-dienoate + H2O <-> 4-hydroxy-2-oxohexanoate  (intracellular)
   Genes: MetaCyc_GJDR_1753_MONOMER
   KEGG R05297, R05864

2. R05298, EC 4.1.3.-, 4.1.3.39
   pyruvate + propanal <-> 4-hydroxy-2-oxohexanoate  (intracellular)
   KEGG R05298

3. acetaldehyde:NAD+ oxidoreductase (CoA-acetylating), EC 1.2.1.10
   H(+) + NADH(2-) + acetyl-CoA(4-) <-> CoA + acetaldehyde + NAD(+)  (intracellular)
   Genes: MetaCyc_GJDR_1939_MONOMER or MetaCyc_GJDR_2675_MONOMER
   KEGG R00228

Genes: MetaCyc_GJDR_1753_MONOMER, MetaCyc_GJDR_1939_MONOMER, MetaCyc_GJDR_2675_MONOMER

Subsystem: Xylene degradation